Propanoate metabolism in Pseudomonas aeruginosa PAO1
Subsystem of Pseudomonas_aeruginosa_PAO1_SEED_model (liaochen1988/Source_code_for_Pseudomonas_Metabolomics_Paper), a genome-scale metabolic model of Pseudomonas aeruginosa PAO1. It holds 13 reactions and 15 genes.
The model file names no subsystems; reactions are grouped by the subsystem or pathway that their identifiers have in BiGG, VMH, KEGG or MetaCyc, so a group may be only a fragment of its pathway.

- Methylisocitrate ⇌ Pyruvate + Succinate in the cytosol_0. 2S 3R 3 hydroxybutane 1 2 3 tricarboxylate pyruvate lyase succinate forming (EC 4.1.3.30), encoded by fig|287.6655.peg.845.
- Pyruvate + Malonyl-CoA ⇌ Acetyl-CoA + Oxaloacetate in the cytosol_0. Malonyl CoA pyruvate carboxytransferase (EC 2.1.3.1), encoded by fig|287.6655.peg.426.
- Pyruvate + D-methylmalonyl-CoA ⇌ Oxaloacetate + Propionyl-CoA in the cytosol_0. (S)-2-Methyl-3-oxopropanoyl-CoA:pyruvate carboxyltransferase (EC 2.1.3.1), encoded by fig|287.6655.peg.426.
- H2O + Oxaloacetate + Propionyl-CoA → CoA + H+ + 2-Methylcitrate in the cytosol_0. propanoyl CoA oxaloacetate C propanoyltransferase thioester hydrolysing 1 carboxyethyl forming (EC 2.3.3.5, 4.1.3.31), encoded by fig|287.6655.peg.844.
- 2-Methylcitrate ⇌ H2O + cis-2-Methylaconitate in the cytosol_0. 2-Hydroxybutane-1,2,3-tricarboxylate hydro-lyase (EC 4.2.1.79), encoded by fig|287.6655.peg.841.
- Methylisocitrate ⇌ H2O + cis-2-Methylaconitate in the cytosol_0. (2S,3R)-3-Hydroxybutane-1,2,3-tricarboxylate hydro-lyase (EC 4.2.1.99), encoded by fig|287.6655.peg.1644 or fig|287.6655.peg.1881.
- Phosphate + Propionyl-CoA ⇌ CoA + Propionyl phosphate in the cytosol_0. propanoyl CoA phosphate propanoyltransferase (EC 2.3.1.-, 2.3.1.222, 2.3.1.8), encoded by fig|287.6655.peg.883.
- ATP + Propionate ⇌ ADP + Propionyl phosphate in the cytosol_0. ATP propanoate phosphotransferase (EC 2.7.2.1, 2.7.2.15), encoded by fig|287.6655.peg.884.
- ATP + CoA + Propionate ⇌ ADP + Phosphate + Propionyl-CoA in the cytosol_0. Propanoate:CoA ligase (ADP-forming) (EC 6.2.1.13), encoded by unknown gene and fig|287.6655.peg.3777.
- NADP + CoA + 3-Oxopropanoate ⇌ NADPH + H+ + Malonyl-CoA in the cytosol_0. 3 oxopropanoate NADP oxidoreductase CoA malonylating (EC 1.2.1.-, 1.2.1.18, 1.2.1.75), encoded by fig|287.6655.peg.3303.
- H2O + D-methylmalonyl-CoA ⇌ CoA + H+ + Methylmalonate in the cytosol_0. (S)-Methylmalonyl-CoA hydrolase (EC 3.1.2.17), encoded by fig|287.6655.peg.2846 or fig|287.6655.peg.3953 or fig|287.6655.peg.5806.
- NAD + 2-Hydroxybutyrate ⇌ NADH + H+ + 2-Oxobutyrate in the cytosol_0. 2-Hydroxybutyrate:NAD+ oxidoreductase (EC 1.1.1.27), encoded by fig|287.6655.peg.2521 or fig|287.6655.peg.5028.
- CoA + 2-Oxobutyrate → Propionyl-CoA + Formate in the cytosol_0. propanoyl CoA formate C propanoyltransferase (EC 2.3.1.-, 2.3.1.54), encoded by unknown gene.